One subsystem of 272633.4 (emmamglass/ProbioticsAndWomensHealth), a genome-scale metabolic model of Malacoplasma penetrans HF-2: 5 reactions and 4 genes.
The model file names no subsystems; reactions are grouped by the subsystem or pathway that their identifiers have in BiGG, VMH, KEGG or MetaCyc, so a group may be only a fragment of its pathway.
The model names genes by KEGG entries, such as smoo:SMONO_v1c00190. These are probably homologs, not this organism's own genes.

- L-Aspartate + ATP + NH3 => L-Asparagine + PPi + AMP + 2 H+ in the cytosol. L-Aspartate:ammonia ligase (AMP-forming) (EC 6.3.1.1, 6.3.5.4), encoded by smoo:SMONO_v1c00190 or mpe:MYPE1480.
- 1-Pyrroline-5-carboxylate + 2 H2O + NAD <=> NADH + L-Glutamate + H+ in the cytosol. (S)-1-Pyrroline-5-Carboxylate:Nad+ Oxidoreductase (EC 1.5.1.12), no gene assigned.
- NADP + 2 L-Glutamate <=> NADPH + 2-Oxoglutarate + L-Glutamine + H+ in the cytosol. GOGAT (EC 1.4.1.13), encoded by fmo:C4N19_10325.
- H2O + NADP + L-Glutamate <=> NADPH + NH3 + 2-Oxoglutarate + H+ in the cytosol. Glutamate Dehydrogenase 2 (EC 1.4.1.3, 1.4.1.4), encoded by fmo:C4N19_10325.
- H2O + L-Glutamine => NH3 + L-Glutamate in the cytosol. GLUN (EC 3.5.1.2, 3.5.1.38, 6.3.5.4), encoded by haxi:HAALTHF_04080n.

Subsystem: Alanine, aspartate and glutamate metabolism